blankName (saracardoso/Metabolic_Models): Omega-6 fatty acid metabolism
Organism: Homo sapiens
39 reactions and 38 genes.

reaction | equation | compartment | EC | gene rule | PMID
MAR02368 | H+ + linoleoyl-CoA + NADPH + O2 => gamma-linolenoyl-CoA + 2 H2O + NADP+ | cytosol | 1.14.19.3 | FADS2 or FADS1 or FADS3 | -
MAR02371 | gamma-linolenoyl-CoA + H+ + malonyl-CoA => 3-oxo-dihomo-gamma-linolenoyl-CoA + CO2 + CoA | cytosol | 2.3.1.199 | ELOVL5 or ELOVL1 or ELOVL4 or ELOVL3 or ELOVL7 or ELOVL6 or ELOVL2 | 10970790, 10970790
MAR02374 | 3-oxo-dihomo-gamma-linolenoyl-CoA + H+ + NADPH => 3(S)-hydroxy-dihomo-gamma-linolenoyl-CoA + NADP+ | cytosol | - | - | -
MAR02376 | 3(S)-hydroxy-dihomo-gamma-linolenoyl-CoA => H2O + trans-2-cis,cis,cis-8,11,14-eicosatetraenoyl-CoA | cytosol | - | - | -
MAR02378 | H+ + NADPH + trans-2-cis,cis,cis-8,11,14-eicosatetraenoyl-CoA => dihomo-gamma-linolenoyl-CoA + NADP+ | cytosol | 1.3.1.93 | TECR or TECRL | 10970790, 10970790
MAR02380 | dihomo-gamma-linolenoyl-CoA + H+ + NADPH + O2 => arachidonyl-CoA + 2 H2O + NADP+ | cytosol | 1.14.19.- | FADS2 or FADS1 or FADS3 | - Closed in the default model.
MAR02383 | arachidonyl-CoA + H+ + malonyl-CoA => 3-oxo-docosa-7,10,13,16-all-cis-tetraenoyl-CoA + CO2 + CoA | cytosol | 2.3.1.199 | ELOVL5 or ELOVL1 or ELOVL4 or ELOVL3 or ELOVL7 or ELOVL6 or ELOVL2 | 10970790, 10970790
MAR02387 | 3-oxo-docosa-7,10,13,16-all-cis-tetraenoyl-CoA + H+ + NADPH => 3(S)-hydroxy-docosa-7,10,13,16-all-cis-tetraenoyl-CoA + NADP+ | cytosol | 1.1.1.330 | HSD17B12 | 10970790, 10970790
MAR02389 | 3(S)-hydroxy-docosa-7,10,13,16-all-cis-tetraenoyl-CoA => (2E,7Z,10Z,13Z,16Z)-docosapentaenoyl-CoA + H2O | cytosol | 4.2.1.134 | HACD3 or HIGD2A or HACD1 or HACD4 or HACD2 | 10970790, 10970790
MAR02391 | (2E,7Z,10Z,13Z,16Z)-docosapentaenoyl-CoA + H+ + NADPH => (7Z,10Z,13Z,16Z)-docosatetraenoyl-CoA + NADP+ | cytosol | - | - | -
MAR02393 | (7Z,10Z,13Z,16Z)-docosatetraenoyl-CoA + H+ + NADPH + O2 => (4Z,7Z,10Z,13Z,16Z)-docosapentaenoyl-CoA + 2 H2O + NADP+ | cytosol | - | - | -
MAR02395 | (7Z,10Z,13Z,16Z)-docosatetraenoyl-CoA + H+ + malonyl-CoA => 3-oxo-tetracosa-9,12,15,18-all-cis-tetraenoyl-CoA + CO2 + CoA | cytosol | 2.3.1.199 | ELOVL5 or ELOVL1 or ELOVL4 or ELOVL3 or ELOVL7 or ELOVL6 or ELOVL2 | -
MAR02397 | 3-oxo-tetracosa-9,12,15,18-all-cis-tetraenoyl-CoA + H+ + NADPH => 3(S)-hydroxy-tetracosa-12,15,18,21-all-cis-tetraenoyl-CoA + NADP+ | cytosol | 1.1.1.330 | HSD17B12 | 10970790, 10970790
MAR02399 | 3(S)-hydroxy-tetracosa-12,15,18,21-all-cis-tetraenoyl-CoA => 2-trans-9,12,15,18-all-cis-tetracosapentaenoyl-CoA + H2O | cytosol | 4.2.1.134 | HACD3 or HIGD2A or HACD1 or HACD4 or HACD2 | 10970790, 10970790
MAR02401 | 2-trans-9,12,15,18-all-cis-tetracosapentaenoyl-CoA + H+ + NADPH => (9Z,12Z,15Z,18Z)-tetracosatetraenoyl-CoA + NADP+ | cytosol | 1.3.1.93 | TECR or TECRL | 10970790, 10970790
MAR02403 | (9Z,12Z,15Z,18Z)-tetracosatetraenoyl-CoA + H+ + NADPH + O2 => (6Z,9Z,12Z,15Z,18Z)-tetracosapentaenoyl-CoA + 2 H2O + NADP+ | cytosol | - | - | -
MAR02415 | dihomo-gamma-linolenoyl-CoA + H+ + malonyl-CoA => 3-oxo-docosa-cis,cis,cis-10,13,16-trienoyl-CoA + CO2 + CoA | cytosol | 2.3.1.199 | ELOVL5 or ELOVL1 or ELOVL4 or ELOVL3 or ELOVL7 or ELOVL6 or ELOVL2 | 10970790, 10970790
MAR02417 | 3-oxo-docosa-cis,cis,cis-10,13,16-trienoyl-CoA + H+ + NADPH => 3(S)-hydroxy-10,13,16-all-cis-docosatrienoyl-CoA + NADP+ | cytosol | 1.1.1.330 | HSD17B12 | 10970790, 10970790
MAR02419 | 3(S)-hydroxy-10,13,16-all-cis-docosatrienoyl-CoA => H2O + trans,cis,cis,cis-2,10,13,16-docosatetraenoyl-CoA | cytosol | 4.2.1.134 | HACD3 or HIGD2A or HACD1 or HACD4 or HACD2 | 10970790, 10970790
MAR02421 | H+ + NADPH + trans,cis,cis,cis-2,10,13,16-docosatetraenoyl-CoA => 10,13,16-docosatrienoyl-CoA + NADP+ | cytosol | 1.3.1.93 | TECR or TECRL | 10970790, 10970790
MAR02408 | (6Z,9Z,12Z,15Z,18Z)-tetracosapentaenoyl-CoA + O2 => H2O2 + trans-2-all-cis-6,9,12,15,18-tetracosahexaenoyl-CoA | peroxisome | 1.3.3.6 | ACOX3 or ACOX1 | 11734209, 11734209
MAR02409 | H2O + trans-2-all-cis-6,9,12,15,18-tetracosahexaenoyl-CoA => 3(S)-hydroxy-tetracosa-6,9,12,15,18-all-cis-pentaenoyl-CoA | peroxisome | 4.2.1.17 | HADHA and EHHADH and ECI1 and ECI2 | 11734209, 11734209
MAR02410 | 3(S)-hydroxy-tetracosa-6,9,12,15,18-all-cis-pentaenoyl-CoA + NAD+ => 3-oxo-all-cis-6,9,12,15,18-tetracosapentaenoyl-CoA + H+ + NADH | peroxisome | 1.1.1.35, 1.1.1.211 | ACAA1 and EHHADH and HSD17B4 | 11734209, 11734209
MAR02411 | 3-oxo-all-cis-6,9,12,15,18-tetracosapentaenoyl-CoA + CoA => (4Z,7Z,10Z,13Z,16Z)-docosapentaenoyl-CoA + acetyl-CoA | peroxisome | 2.3.1.16 | ACAA1 and MYO5B | 11734209, 11734209 Closed in the default model.
MAR02423 | H+ + linoleoyl-CoA + malonyl-CoA => 3-oxoeicosa-cis,cis-11,14-dienoyl-CoA + CO2 + CoA | cytosol | 2.3.1.199 | ELOVL5 or ELOVL1 or ELOVL4 or ELOVL3 or ELOVL7 or ELOVL6 or ELOVL2 | 10970790, 10970790
MAR02426 | 3-oxoeicosa-cis,cis-11,14-dienoyl-CoA + H+ + NADPH => (3S)-hydroxy-eicosa-cis,cis-11,14-dienoyl-CoA + NADP+ | cytosol | 1.1.1.330 | HSD17B12 | 10970790, 10970790
MAR02428 | (3S)-hydroxy-eicosa-cis,cis-11,14-dienoyl-CoA => H2O + trans,cis,cis-2,11,14-eicosatrienoyl-CoA | cytosol | 4.2.1.134 | HACD3 or HIGD2A or HACD1 or HACD4 or HACD2 | 10970790, 10970790
MAR02430 | H+ + NADPH + trans,cis,cis-2,11,14-eicosatrienoyl-CoA => (11Z,14Z)-eicosadienoyl-CoA + NADP+ | cytosol | 1.3.1.93 | TECR or TECRL | 10970790, 10970790
MAR02433 | (11Z,14Z)-eicosadienoyl-CoA + H+ + malonyl-CoA => 3-oxodocasa-cis,cis-13,16-dienoyl-CoA + CO2 + CoA | cytosol | 2.3.1.199 | ELOVL5 or ELOVL1 or ELOVL4 or ELOVL3 or ELOVL7 or ELOVL6 or ELOVL2 | 10970790, 10970790
MAR02434 | 3-oxodocasa-cis,cis-13,16-dienoyl-CoA + H+ + NADPH => (3S)-hydroxy-docasa-cis,cis-13,16-dienoyl-CoA + NADP+ | cytosol | 1.1.1.330 | HSD17B12 | 10970790, 10970790
MAR02435 | (3S)-hydroxy-docasa-cis,cis-13,16-dienoyl-CoA => H2O + trans,cis,cis-2,13,16-docasatrienoyl-CoA | cytosol | 4.2.1.134 | HACD3 or HIGD2A or HACD1 or HACD4 or HACD2 | 10970790, 10970790
MAR02436 | H+ + NADPH + trans,cis,cis-2,13,16-docasatrienoyl-CoA => (13Z,16Z)-docosadienoyl-CoA + NADP+ | cytosol | 1.3.1.93 | TECR or TECRL | 10970790, 10970790
MAR03452 | FAD + gamma-linolenoyl-CoA => (2E,6Z,9Z,12Z)-octadecatetraenoyl-CoA + FADH2 | mitochondria | 1.3.8.7, 1.3.8.8, 1.3.8.9, 1.3.99.- | ACADVL or ACADL or ACADM or ACAD9 | 10407780, 7775433
MAR03453 | (2E,6Z,9Z,12Z)-octadecatetraenoyl-CoA + H2O => 3(S)-hydroxy-(6Z,9Z,12Z)-octadecatrienoyl-CoA | mitochondria | 4.2.1.17 | HADHA and EHHADH and ECHS1 | 10407780, 7775433
MAR03454 | 3(S)-hydroxy-(6Z,9Z,12Z)-octadecatrienoyl-CoA + NAD+ <=> 3-oxo-(6Z,9Z,12Z)-octadecatrienoyl-CoA + H+ + NADH | mitochondria | 1.1.1.35, 1.1.1.211 | HSD17B10 and HADHA and HADH | 10407780, 7775433
MAR03455 | (4Z,7Z,10Z)-hexadecatrienoyl-CoA + acetyl-CoA <=> 3-oxo-(6Z,9Z,12Z)-octadecatrienoyl-CoA + CoA | mitochondria | 2.3.1.16, 1.1.1.211 | HADHA and HADHB and ACAA2 | 10407780, 7775433
MAR03456 | (4Z,7Z,10Z)-hexadecatrienoyl-CoA + O2 => (2E,4Z,7Z,10Z)-hexadecatetraenoyl-CoA + H2O2 | mitochondria | 1.3.8.7, 1.3.8.8, 1.3.8.9, 1.3.99.- | ACADVL or ACADL or ACADM or ACAD9 | 10407780, 7775433
MAR03457 | (2E,4Z,7Z,10Z)-hexadecatetraenoyl-CoA + H+ + NADPH <=> (3Z,7Z,10Z)-hexadecatrienoyl-CoA + NADP+ | mitochondria | 1.3.1.34 | DECR1 or DECR2 | 10407780, 7775433
MAR03458 | (3Z,7Z,10Z)-hexadecatrienoyl-CoA => trans,cis,cis-2,7,10-hexadecatrienoyl-CoA | mitochondria | 5.3.3.8 | ECI1 or ECI2 | 10407780, 7775433